# Metabolic pathways - Desulfobulbus propionicus (part 5 of 6)
KEGG pathway dpr01100
Organism: Desulfobulbus propionicus (Prokaryotes > Bacteria > Thermodesulfobacteriota > Desulfobulbus)
Genes are placed on KEGG's reference pathway by orthology. The organism may not use every step.

[Further reactions]
  Nitrogen <=> Ammonia. 16 ATP + Nitrogen + 8 Reduced ferredoxin + 8 H+ + 16 H2O <=> 16 Orthophosphate + 16 ADP + 8 Oxidized ferredoxin + 2 Ammonia + Hydrogen (R05185, EC 1.18.6.1). Catalysed by nitrogenase molybdenum-iron protein alpha chain: Despr_3055; nitrogenase iron protein NifH: Despr_3052; nitrogenase molybdenum-iron protein beta chain: Despr_3056.
  Acetate <=> Acetyl-CoA. ATP + Acetate + CoA <=> AMP + Diphosphate + Acetyl-CoA (R00235, EC 6.2.1.1). Catalysed by acetyl-CoA synthetase: Despr_1502.
  5,10-Methylenetetrahydrofolate <=> 5-Methyltetrahydrofolate. 5-Methyltetrahydrofolate + NAD+ <=> 5,10-Methylenetetrahydrofolate + NADH + H+ (R07168, EC 1.5.1.54). Catalysed by methylenetetrahydrofolate reductase (NADH): Despr_3247.
  Thiamin monophosphate <=> Thiamine. Thiamin monophosphate + H2O <=> Thiamine + Orthophosphate (R02135, EC 3.1.3.1). Catalysed by alkaline phosphatase: Despr_1550.
  (S)-Malate <=> Glyoxylate. (S)-Malate + CoA <=> Acetyl-CoA + H2O + Glyoxylate (R00472, EC 2.3.3.9). Catalysed by malate synthase: Despr_1204.
  Starch <=> Maltodextrin. Starch + n H2O <=> (n+1) Maltodextrin (R11261, EC 3.2.1.68). Catalysed by isoamylase: Despr_2904.
  7,8-Dihydroneopterin 3'-triphosphate <=> 6-Pyruvoyltetrahydropterin. 7,8-Dihydroneopterin 3'-triphosphate <=> 6-Pyruvoyltetrahydropterin + Triphosphate (R04286, EC 4.2.3.12). Catalysed by 6-pyruvoyltetrahydropterin/6-carboxytetrahydropterin synthase: Despr_1363.
  Ammonia <=> L-Glutamine. ATP + L-Glutamate + Ammonia <=> ADP + Orthophosphate + L-Glutamine (R00253, EC 6.3.1.2). Catalysed by glutamine synthetase: Despr_0373.
  (2R)-3-Sulfolactate <=> 3-Sulfopyruvate. (2R)-3-Sulfolactate + NAD+ <=> 3-Sulfopyruvate + NADH + H+ (R07136, EC 1.1.1.37). Catalysed by malate dehydrogenase: Despr_2759.
  D-Glyceraldehyde <=> D-Glycerate. D-Glyceraldehyde + H2O + Oxidized ferredoxin <=> D-Glycerate + H+ + Reduced ferredoxin (R08571, EC 1.2.7.5). Catalysed by aldehyde:ferredoxin oxidoreductase: Despr_1395, Despr_2090.
  L-Tyrosine <=> 3-(4-Hydroxyphenyl)pyruvate. L-Tyrosine + 2-Oxoglutarate <=> 3-(4-Hydroxyphenyl)pyruvate + L-Glutamate (R00734, EC 2.6.1.1, 2.6.1.9). Catalysed by aspartate aminotransferase: Despr_0862; histidinol-phosphate aminotransferase: Despr_3168, Despr_3306; aspartate aminotransferase: Despr_1050.
  Propanoyl-CoA <=> Propenoyl-CoA. Electron-transferring flavoprotein + Propanoyl-CoA <=> Reduced electron-transferring flavoprotein + Propenoyl-CoA (R04432, EC 1.3.8.1). Catalysed by butyryl-CoA dehydrogenase: Despr_0736, Despr_1719.
  O-Phospho-L-homoserine <=> L-Threonine. O-Phospho-L-homoserine + H2O <=> L-Threonine + Orthophosphate (R01466, EC 4.2.3.1). Catalysed by threonine synthase: Despr_0890.
  8-Amino-7-(carboxyamino)nonanoate <=> Dethiobiotin. 8-Amino-7-(carboxyamino)nonanoate + ATP <=> Dethiobiotin + ADP + Orthophosphate (R12934, EC 6.3.3.3). Catalysed by dethiobiotin synthetase: Despr_0007.
  Adenylyl sulfate <=> 3'-Phosphoadenylyl sulfate. ATP + Adenylyl sulfate <=> ADP + 3'-Phosphoadenylyl sulfate (R00509, EC 2.7.1.25). Catalysed by adenylylsulfate kinase: Despr_2258.
  1-Acyl-sn-glycerol 3-phosphate <=> Phosphatidate. Phosphatidate + CoA <=> 1-Acyl-sn-glycerol 3-phosphate + Acyl-CoA (R02241, EC 2.3.1.51). Catalysed by 1-acyl-sn-glycerol-3-phosphate acyltransferase: Despr_0575.
  (S)-1-Pyrroline-5-carboxylate <=> L-Proline. L-Proline + NAD+ <=> (S)-1-Pyrroline-5-carboxylate + NADH + H+ (R01248, EC 1.5.1.2). Catalysed by pyrroline-5-carboxylate reductase: Despr_1586.
  N-Acetylmuramate <=> N-Acetylmuramic acid alpha-1-phosphate. N-Acetylmuramate + ATP <=> N-Acetylmuramic acid alpha-1-phosphate + ADP (R11024, EC 2.7.1.221). Catalysed by N-acetylmuramate 1-kinase: Despr_1029.
  Chorismate <=> Prephenate (R01715, EC 5.4.99.5). Catalysed by chorismate mutase / prephenate dehydratase: chorismate mutase (Despr_0992), Despr_2180.
  Prephenate <=> Phenylpyruvate. Prephenate <=> Phenylpyruvate + H2O + CO2 (R01373, EC 4.2.1.51). Catalysed by chorismate mutase / prephenate dehydratase: chorismate mutase, Despr_2180.
  Phenylpyruvate <=> L-Phenylalanine. L-Phenylalanine + 2-Oxoglutarate <=> Phenylpyruvate + L-Glutamate (R00694, EC 2.6.1.1, 2.6.1.9). Catalysed by aspartate aminotransferase: Despr_0862; histidinol-phosphate aminotransferase: Despr_3168, Despr_3306; aspartate aminotransferase: Despr_1050.
  Succinate semialdehyde <=> Succinate. Succinate semialdehyde + NAD+ + H2O <=> Succinate + NADH + H+ (R00713, EC 1.2.1.16). Catalysed by succinate-semialdehyde dehydrogenase / glutarate-semialdehyde dehydrogenase: Despr_2830.
  Succinate semialdehyde <=> Succinate. Succinate semialdehyde + NADP+ + H2O <=> Succinate + NADPH + H+ (R00714, EC 1.2.1.16, 1.2.1.79). Catalysed by succinate-semialdehyde dehydrogenase / glutarate-semialdehyde dehydrogenase: Despr_2830.
  Fe-coproporphyrin III <=> Heme. Fe-coproporphyrin III + 2 S-Adenosyl-L-methionine <=> Heme + 2 CO2 + 2 5'-Deoxyadenosine + 2 L-Methionine (R12002, EC 1.3.98.6). Catalysed by AdoMet-dependent heme synthase: Despr_0852.
  L-Arogenate <=> L-Phenylalanine. L-Arogenate <=> L-Phenylalanine + H2O + CO2 (R00691, EC 4.2.1.51). Catalysed by chorismate mutase / prephenate dehydratase: chorismate mutase, Despr_2180.
  UDP-glucuronate <=> UDP-D-xylose. UDP-glucuronate <=> UDP-D-xylose + CO2 (R01384, EC 4.1.1.35). Catalysed by UDP-glucuronate decarboxylase: Despr_2157.
  Starch <=> D-Glucose 1-phosphate. Starch + Orthophosphate <=> Amylose + D-Glucose 1-phosphate (R02111, EC 2.4.1.1). Catalysed by glycogen phosphorylase: Despr_0728, Despr_2795; 4-alpha-glucanotransferase: Despr_1802.
  Hexadecanoic acid <=> Palmitoyl-CoA. ATP + Hexadecanoic acid + CoA <=> AMP + Palmitoyl-CoA + Diphosphate (R01280, EC 6.2.1.3). Catalysed by long-chain-fatty-acid---CoA ligase: Despr_1896, Despr_2908.
  Ubiquinone + NADH + H+ => Ubiquinol + NAD+. Ubiquinone + NADH + H+ + 4 H+ <=> Ubiquinol + NAD+ + 4 H+ (R11945, EC 7.1.1.2). Catalysed by NADH-quinone oxidoreductase subunit C: Despr_0866; NADH-quinone oxidoreductase subunit E: Despr_1599, Despr_2059, Despr_2125; NADH-quinone oxidoreductase subunit F: Despr_1600, Despr_2058, Despr_2126; NADH-quinone oxidoreductase subunit G: Despr_1902, Despr_2057; NADH-quinone oxidoreductase subunit H: Despr_0868, Despr_1865, Despr_2056; NADH-quinone oxidoreductase subunit I: Despr_0869, Despr_1866, Despr_2055; NADH-quinone oxidoreductase subunit J: Despr_1867, Despr_2054; NADH-quinone oxidoreductase subunit K: Despr_0871, Despr_1868, Despr_2053; NADH-quinone oxidoreductase subunit L: Despr_1869, Despr_2052; NADH-quinone oxidoreductase subunit M: Despr_0875, Despr_1870, Despr_2051; NADH-quinone oxidoreductase subunit N: Despr_0876, Despr_1871, Despr_2050; bidirectional [NiFe] hydrogenase diaphorase subunit: Despr_2066; bidirectional [NiFe] hydrogenase diaphorase subunit: Despr_2067; bidirectional [NiFe] hydrogenase diaphorase subunit: Despr_2068.
  D-Ribose 5-phosphate <=> 5-Phospho-alpha-D-ribose 1-diphosphate. ATP + D-Ribose 5-phosphate <=> AMP + 5-Phospho-alpha-D-ribose 1-diphosphate (R01049, EC 2.7.6.1). Catalysed by ribose-phosphate pyrophosphokinase: Despr_0910, Despr_2483.
  Plastoquinol + Oxidized plastocyanin => Plastoquinone + Reduced plastocyanin. Plastoquinol + 2 Oxidized plastocyanin + 2 H+ <=> Plastoquinone + 2 Reduced plastocyanin + 4 H+ (R03817, EC 7.1.1.6). Catalysed by cytochrome b6-f complex iron-sulfur subunit: Despr_2540.
  2-Oxoadipate <=> Glutaryl-CoA. 2-Oxoadipate + CoA + NAD+ <=> Glutaryl-CoA + CO2 + NADH + H+ (R01933, EC 1.2.1.-). Catalysed by dihydrolipoyl dehydrogenase: Despr_2995.
  Malonyl-[acyl-carrier protein] + Hexadecanoyl-[acp] <=> 3-Oxostearoyl-[acp]. Hexadecanoyl-[acp] + Malonyl-[acyl-carrier protein] <=> 3-Oxostearoyl-[acp] + Acyl-carrier protein + CO2 (R07762, EC 2.3.1.179, 2.3.1.41). Catalysed by 3-oxoacyl-[acyl-carrier-protein] synthase I: Despr_3007; 3-oxoacyl-[acyl-carrier-protein] synthase II: Despr_2009, Despr_2670.
  3-Oxostearoyl-[acp] <=> (3R)-3-Hydroxyoctadecanoyl-[acyl-carrier protein]. 3-Oxostearoyl-[acp] + NADPH + H+ <=> (3R)-3-Hydroxyoctadecanoyl-[acyl-carrier protein] + NADP+ (R07763, EC 1.1.1.100). Catalysed by 3-oxoacyl-[acyl-carrier protein] reductase: Despr_2011, Despr_2500, Despr_2665.
  (3R)-3-Hydroxyoctadecanoyl-[acyl-carrier protein] <=> (2E)-Octadecenoyl-[acp]. (3R)-3-Hydroxyoctadecanoyl-[acyl-carrier protein] <=> (2E)-Octadecenoyl-[acp] + H2O (R07764, EC 2.3.1.-, 4.2.1.-). Catalysed by 3-hydroxyacyl-[acyl-carrier-protein] dehydratase: Despr_1312, Despr_2664.
  (2E)-Octadecenoyl-[acp] <=> Octadecanoyl-[acyl-carrier protein]. (2E)-Octadecenoyl-[acp] + NADH + H+ <=> Octadecanoyl-[acyl-carrier protein] + NAD+ (R07765, EC 1.3.1.9). Catalysed by enoyl-[acyl-carrier protein] reductase I: Despr_2663.
  CoA <=> Acyl-carrier protein. CoA + Apo-[acyl-carrier protein] <=> Adenosine 3',5'-bisphosphate + Acyl-carrier protein (R01625, EC 2.7.8.-). Catalysed by 4'-phosphopantetheinyl transferase: Despr_0366.
  Acetoacetyl-CoA <=> (S)-3-Hydroxybutanoyl-CoA. (S)-3-Hydroxybutanoyl-CoA + NADP+ <=> Acetoacetyl-CoA + NADPH + H+ (R01976, EC 1.1.1.157). Catalysed by 3-hydroxybutyryl-CoA dehydrogenase: Despr_0734.
  Propanoyl-CoA <=> Propanoyl phosphate. Propanoyl-CoA + Orthophosphate <=> Propanoyl phosphate + CoA (R00921, EC 2.3.1.8). Catalysed by phosphate acetyltransferase: Despr_0381, Despr_0434.
  Fumarate <=> L-Aspartate. L-Aspartate <=> Fumarate + Ammonia (R00490, EC 4.3.1.1). Catalysed by aspartate ammonia-lyase: Despr_1602.
  L-Glutamate <=> L-Glutamine. L-Glutamine + H2O <=> L-Glutamate + Ammonia (R00256, EC 6.3.5.5). Catalysed by carbamoyl-phosphate synthase large subunit: Despr_0929, Despr_3296; carbamoyl-phosphate synthase small subunit: Despr_0928.
  L-Glutamate <=> D-Glutamate (R00260, EC 5.1.1.3). Catalysed by glutamate racemase: Despr_2784.
  2-Oxoglutarate <=> L-Glutamate. 2 L-Glutamate + NADP+ <=> L-Glutamine + 2-Oxoglutarate + NADPH + H+ (R00114, EC 1.4.1.13). Catalysed by glutamate synthase (NADPH) large chain: Despr_0896, Despr_2889; glutamate synthase (NADPH) small chain: Despr_1907, Despr_2128, Despr_2888.
  (4R)-4-Hydroxy-2-oxoglutarate <=> L-erythro-4-Hydroxyglutamate. L-erythro-4-Hydroxyglutamate + 2-Oxoglutarate <=> (4R)-4-Hydroxy-2-oxoglutarate + L-Glutamate (R05052, EC 2.6.1.1). Catalysed by aspartate aminotransferase: Despr_0862; aspartate aminotransferase: Despr_1050.
  Glyoxylate <=> Glycolate. Glycolate + Acceptor <=> Glyoxylate + Reduced acceptor (R00476, EC 1.1.99.14). Catalysed by glycolate dehydrogenase FAD-linked subunit: Despr_0386, Despr_0984, Despr_1962; glycolate dehydrogenase iron-sulfur subunit: Despr_0387, Despr_1963.
  Ammonia <=> Hydroxylamine. Ammonia + NAD+ + H2O <=> Hydroxylamine + NADH + H+ (R00143, EC 1.7.99.1). Catalysed by hydroxylamine reductase: Despr_1125, Despr_1459.
  Acetate <=> Acetyl-CoA. ATP + Acetate + CoA <=> ADP + Acetyl-CoA + Orthophosphate (R00229, EC 6.2.1.13). Catalysed by acetate---CoA ligase (ADP-forming): Despr_2267.
  Acetate <=> Acetyl adenylate. ATP + Acetate <=> Diphosphate + Acetyl adenylate (R00316, EC 6.2.1.1). Catalysed by acetyl-CoA synthetase: Despr_1502.
  Acetyl adenylate <=> Acetyl-CoA. Acetyl adenylate + CoA <=> AMP + Acetyl-CoA (R00236, EC 6.2.1.1). Catalysed by acetyl-CoA synthetase: Despr_1502.
  Acetyl phosphate <=> Acetate. Acetyl phosphate + H2O <=> Acetate + Orthophosphate (R00317, EC 3.6.1.7). Catalysed by acylphosphatase: Despr_2622.
  Pyruvate <=> (R)-Lactate. (R)-Lactate + Acceptor <=> Pyruvate + Reduced acceptor (R00297, EC 1.1.99.6). Catalysed by D-lactate dehydrogenase: Despr_2111.
  L-Cysteate <=> 3-Sulfopyruvate. L-Cysteate + 2-Oxoglutarate <=> 3-Sulfopyruvate + L-Glutamate (R02433, EC 2.6.1.1). Catalysed by aspartate aminotransferase: Despr_0862; aspartate aminotransferase: Despr_1050.
  D-Alanine <=> D-Alanyl-D-alanine. ATP + 2 D-Alanine <=> ADP + Orthophosphate + D-Alanyl-D-alanine (R01150, EC 6.3.2.4). Catalysed by D-alanine-D-alanine ligase: Despr_2926.
  3-Sulfinylpyruvate <=> 3-Sulfino-L-alanine. 3-Sulfino-L-alanine + 2-Oxoglutarate <=> 3-Sulfinylpyruvate + L-Glutamate (R02619, EC 2.6.1.1). Catalysed by aspartate aminotransferase: Despr_0862; aspartate aminotransferase: Despr_1050.
  L-Cysteine + [Enzyme]-cysteine <=> [Enzyme]-S-sulfanylcysteine. [Enzyme]-cysteine + L-Cysteine <=> [Enzyme]-S-sulfanylcysteine + L-Alanine (R07460, EC 2.8.1.7). Catalysed by cysteine desulfurase: Despr_2816.
  Mercaptopyruvate <=> L-Cysteine. L-Cysteine + 2-Oxoglutarate <=> Mercaptopyruvate + Glutamate (R00896, EC 2.6.1.1). Catalysed by aspartate aminotransferase: Despr_0862; aspartate aminotransferase: Despr_1050.
  Methylglyoxal <=> Hydroxyacetone. Methylglyoxal + NADPH + H+ <=> Hydroxyacetone + NADP+ (R02528, EC 1.1.1.-). Catalysed by NADP-dependent alcohol dehydrogenase: Despr_1176.
  Phosphoenolpyruvate <=> Pyruvate. Nucleoside triphosphate + Pyruvate <=> NDP + Phosphoenolpyruvate (R02320, EC 2.7.1.40). Catalysed by pyruvate kinase: Despr_2980, Despr_3256.
  Oxaloacetate <=> L-Aspartate. L-Aspartate + H2O + Oxygen <=> Oxaloacetate + Ammonia + Hydrogen peroxide (R00357, EC 1.4.3.16). Catalysed by L-aspartate oxidase: Despr_3351.
  Oxaloacetate <=> Pyruvate. Oxaloacetate + 2 Sodium cation <=> Pyruvate + CO2 + 2 Sodium cation (R12212, EC 7.2.4.2). Catalysed by carboxybiotin decarboxylase: Despr_2881.
  L-Threonine O-3-phosphate <=> D-1-Aminopropan-2-ol O-phosphate. L-Threonine O-3-phosphate <=> D-1-Aminopropan-2-ol O-phosphate + CO2 (R06530, EC 4.1.1.81). Catalysed by threonine-phosphate decarboxylase: Despr_3334.
  2-Oxoglutarate <=> Succinyl-CoA. 2-Oxoglutarate + CoA + NAD+ <=> Succinyl-CoA + CO2 + NADH + H+ (R08549, EC 1.2.1.105). Catalysed by dihydrolipoyl dehydrogenase: Despr_2995.
  5'-Methylthioadenosine <=> 5'-S-Methyl-5'-thioinosine. 5'-Methylthioadenosine + H2O <=> 5'-S-Methyl-5'-thioinosine + Ammonia (R09660, EC 3.5.4.31). Catalysed by 5-methylthioadenosine/S-adenosylhomocysteine deaminase: Despr_0311, Despr_0892.
  2-Methylpropanoyl-CoA <=> 2-Methylprop-2-enoyl-CoA. 2-Methylpropanoyl-CoA + Acceptor <=> 2-Methylprop-2-enoyl-CoA + Reduced acceptor (R02661, EC 1.3.8.1). Catalysed by butyryl-CoA dehydrogenase: Despr_0736, Despr_1719.
  (9Z,12Z,15Z)-Octadecatrienoic acid <=> Phosphatidylcholine. Phosphatidylcholine + H2O <=> 1-Acyl-sn-glycero-3-phosphocholine + (9Z,12Z,15Z)-Octadecatrienoic acid (R07859, EC 3.1.1.4). Catalysed by phospholipase A1/A2: Despr_1842.
  (9Z,12Z,15Z)-Octadecatrienoic acid <=> Phosphatidylcholine. Phosphatidylcholine + H2O <=> 2-Acyl-sn-glycero-3-phosphocholine + (9Z,12Z,15Z)-Octadecatrienoic acid (R07860, EC 3.1.1.32). Catalysed by phospholipase A1/A2: Despr_1842.
  (S)-4-Hydroxymandelate <=> 4-Hydroxyphenylglyoxylate. (S)-4-Hydroxymandelate + Oxygen <=> 4-Hydroxyphenylglyoxylate + Hydrogen peroxide (R06633, EC 1.1.3.46). Catalysed by 4-hydroxymandelate oxidase: Despr_0716.
  Mandelonitrile <=> Prunasin. Prunasin + H2O <=> Mandelonitrile + D-Glucose (R02558, EC 3.2.1.21). Catalysed by beta-glucosidase: Despr_2682.
  Prunasin <=> Amygdalin. Prunasin + D-Glucose <=> Amygdalin + H2O (R02985, EC 3.2.1.21). Catalysed by beta-glucosidase: Despr_2682.
  Quercetin <=> Isoquercitrin. Isoquercitrin + H2O <=> Quercetin + beta-D-Glucose (R13065, EC 3.2.1.21). Catalysed by beta-glucosidase: Despr_2682.
  Itaconate <=> Itaconyl-CoA. ATP + Itaconate + CoA <=> ADP + Orthophosphate + Itaconyl-CoA (R02404, EC 6.2.1.5). Catalysed by succinyl-CoA synthetase alpha subunit: Despr_2363; succinyl-CoA synthetase beta subunit: Despr_2364.
  D-Fructose 6-phosphate <=> D-Fructose 1,6-bisphosphate. Diphosphate + D-Fructose 6-phosphate <=> Orthophosphate + D-Fructose 1,6-bisphosphate (R00764, EC 2.7.1.90). Catalysed by ATP-dependent phosphofructokinase / diphosphate-dependent phosphofructokinase: Despr_0612, Despr_2594.
  GTP <=> Guanosine 3'-diphosphate 5'-triphosphate. ATP + GTP <=> AMP + Guanosine 3'-diphosphate 5'-triphosphate (R00429, EC 2.7.6.5). Catalysed by GTP diphosphokinase / guanosine-3',5'-bis(diphosphate) 3'-diphosphatase: Despr_0827, Despr_2589.
  Guanosine 3',5'-bis(diphosphate) <=> GDP. Guanosine 3',5'-bis(diphosphate) + H2O <=> GDP + Diphosphate (R00336, EC 3.1.7.2). Catalysed by GTP diphosphokinase / guanosine-3',5'-bis(diphosphate) 3'-diphosphatase: Despr_0827, Despr_2589.
  GDP <=> GTP. GTP + Pyruvate <=> GDP + Phosphoenolpyruvate (R00430, EC 2.7.1.40). Catalysed by pyruvate kinase: Despr_2980, Despr_3256.
  GTP <=> 3',5'-Cyclic GMP. GTP <=> 3',5'-Cyclic GMP + Diphosphate (R00434, EC 4.6.1.1). Catalysed by adenylate cyclase: Despr_0723, Despr_1936, Despr_2832.
  Guanine <=> GMP. GMP + Diphosphate <=> Guanine + 5-Phospho-alpha-D-ribose 1-diphosphate (R01229, EC 2.4.2.8). Catalysed by hypoxanthine phosphoribosyltransferase: Despr_0322.
  Xanthine <=> Xanthosine 5'-phosphate. Xanthosine 5'-phosphate + Diphosphate <=> Xanthine + 5-Phospho-alpha-D-ribose 1-diphosphate (R02142, EC 2.4.2.8). Catalysed by hypoxanthine phosphoribosyltransferase: Despr_0322.
  Xanthosine 5'-phosphate <=> Xanthosine. Xanthosine 5'-phosphate + H2O <=> Xanthosine + Orthophosphate (R02719, EC 3.1.3.5). Catalysed by 5'-nucleotidase: Despr_1185; 5'/3'-nucleotidase: 5'-nucleotidase; 5'-nucleotidase / UDP-sugar diphosphatase: Despr_3158.
  Xanthosine <=> Xanthine. Xanthosine + Orthophosphate <=> Xanthine + alpha-D-Ribose 1-phosphate (R02297, EC 2.4.2.1). Catalysed by purine-nucleoside phosphorylase: Despr_0891.
  dGTP <=> dGMP. dGTP + H2O <=> dGMP + Diphosphate (R01855, EC 3.6.1.-). Catalysed by XTP/dITP diphosphohydrolase: Despr_3299.
  dGTP <=> Deoxyguanosine. dGTP + H2O <=> Deoxyguanosine + Triphosphate (R01856, EC 3.1.5.1). Catalysed by dGTPase: Despr_3038.
  Deoxyguanosine <=> dGMP. dGMP + H2O <=> Deoxyguanosine + Orthophosphate (R01968, EC 3.1.3.5). Catalysed by 5'-nucleotidase: Despr_1185; 5'/3'-nucleotidase: 5'-nucleotidase; 5'-nucleotidase / UDP-sugar diphosphatase: Despr_3158.
  Deoxyguanosine <=> Guanine. Deoxyguanosine + Orthophosphate <=> Guanine + 2-Deoxy-D-ribose 1-phosphate (R01969, EC 2.4.2.1). Catalysed by purine-nucleoside phosphorylase: Despr_0891.
  Dihydrofolate <=> Folate. Dihydrofolate + NAD+ <=> Folate + NADH + H+ (R02235, EC 1.5.1.3). Catalysed by dihydrofolate reductase: Despr_3345.
  Folate <=> Tetrahydrofolate. Tetrahydrofolate + 2 NAD+ <=> Folate + 2 NADH + 2 H+ (R00937, EC 1.5.1.3). Catalysed by dihydrofolate reductase: Despr_3345.
  Tetrahydrofolate <=> 10-Formyltetrahydrofolate. 10-Formyltetrahydrofolate + H2O <=> Formate + Tetrahydrofolate (R00944, EC 3.5.1.10). Catalysed by formyltetrahydrofolate deformylase: Despr_3222.
  Folinic acid <=> 5,10-Methenyltetrahydrofolate. ATP + Folinic acid + H+ <=> ADP + Orthophosphate + 5,10-Methenyltetrahydrofolate (R02301, EC 6.3.3.2). Catalysed by 5-formyltetrahydrofolate cyclo-ligase: Despr_3283.
  Tetrahydrofolate <=> 10-Formyltetrahydrofolate. L-Methionyl-tRNA + 10-Formyltetrahydrofolate <=> Tetrahydrofolate + N-Formylmethionyl-tRNA (R03940, EC 2.1.2.9). Catalysed by methionyl-tRNA formyltransferase: Despr_3252.
  Tetrahydrofolate <=> 5,10-Methenyltetrahydrofolate. 5'-Phosphoribosylglycinamide + 5,10-Methenyltetrahydrofolate + H2O <=> 5'-Phosphoribosyl-N-formylglycinamide + Tetrahydrofolate (R04326, EC 2.1.2.2). Catalysed by phosphoribosylglycinamide formyltransferase 1: Despr_2826.
  Folate <=> Tetrahydrofolate. Tetrahydrofolate + 2 NADP+ <=> Folate + 2 NADPH + 2 H+ (R00940, EC 1.5.1.3). Catalysed by dihydrofolate reductase: Despr_3345.
  Dihydrofolate <=> Folate. Dihydrofolate + NADP+ <=> Folate + NADPH + H+ (R02236, EC 1.5.1.3). Catalysed by dihydrofolate reductase: Despr_3345.
  L-Methionine <=> Methanethiol. O-Acetyl-L-homoserine + Methanethiol <=> L-Methionine + Acetate (R00651, EC 2.5.1.49). Catalysed by O-acetylhomoserine (thiol)-lyase: Despr_2727.
  Hydrogen sulfide <=> Thiosulfate. Thiosulfate + Menaquinol <=> Sulfite + Hydrogen sulfide + Menaquinone (R10149, EC 1.8.5.5). Catalysed by thiosulfate reductase / polysulfide reductase chain A: Despr_1135, Despr_1859, Despr_2399.
  Adenylyl sulfate <=> P1,P4-Bis(5'-adenosyl)tetraphosphate. Adenylyl sulfate + ATP <=> Sulfate + P1,P4-Bis(5'-adenosyl)tetraphosphate (R01618, EC 2.7.7.53). Catalysed by ATP adenylyltransferase: Despr_2648.
  AMP <=> Adenine. AMP + H2O <=> Adenine + D-Ribose 5-phosphate (R00182, EC 3.2.2.4). Catalysed by pyrimidine/purine-5'-nucleotide nucleosidase: Despr_2032.
  Adenosine <=> Adenine. Adenosine + Orthophosphate <=> Adenine + alpha-D-Ribose 1-phosphate (R01561, EC 2.4.2.1). Catalysed by purine-nucleoside phosphorylase: Despr_0891; purine-nucleoside/S-methyl-5'-thioadenosine phosphorylase / adenosine deaminase: Despr_2771.
  P1,P4-Bis(5'-adenosyl)tetraphosphate <=> ADP. ADP + ATP <=> Orthophosphate + P1,P4-Bis(5'-adenosyl)tetraphosphate (R00126, EC 2.7.7.53). Catalysed by ATP adenylyltransferase: Despr_2648.
  ATP <=> 3',5'-Cyclic AMP. ATP <=> 3',5'-Cyclic AMP + Diphosphate (R00089, EC 4.6.1.1). Catalysed by adenylate cyclase: Despr_0723, Despr_1936, Despr_2832.
  3',5'-Cyclic AMP <=> AMP. 3',5'-Cyclic AMP + H2O <=> AMP (R00191, EC 3.1.4.53). Catalysed by 3',5'-cyclic-AMP phosphodiesterase: Despr_2137.
  dATP <=> dADP. dATP + Pyruvate <=> dADP + Phosphoenolpyruvate (R01138, EC 2.7.1.40). Catalysed by pyruvate kinase: Despr_2980, Despr_3256.
  dADP <=> dAMP. ATP + dAMP <=> ADP + dADP (R01547, EC 2.7.4.3). Catalysed by adenylate kinase: Despr_2572.
  dAMP <=> Deoxyadenosine. dAMP + H2O <=> Deoxyadenosine + Orthophosphate (R02088, EC 3.1.3.5). Catalysed by 5'-nucleotidase: Despr_1185; 5'/3'-nucleotidase: 5'-nucleotidase; 5'-nucleotidase / UDP-sugar diphosphatase: Despr_3158.
  Deoxyadenosine <=> Adenine. Deoxyadenosine + Orthophosphate <=> Adenine + 2-Deoxy-D-ribose 1-phosphate (R02557, EC 2.4.2.1). Catalysed by purine-nucleoside phosphorylase: Despr_0891.
  Cob(I)yrinate a,c diamide <=> Adenosyl cobyrinate a,c diamide. Cob(I)yrinate a,c diamide + ATP <=> Adenosyl cobyrinate a,c diamide + Triphosphate (R05220, EC 2.5.1.17). Catalysed by cob(I)alamin adenosyltransferase: Despr_1909; cob(I)alamin adenosyltransferase: Despr_1538, Despr_3102, Despr_3332.
  Hypoxanthine <=> Adenine. Adenine + H2O <=> Hypoxanthine + Ammonia (R01244, EC 3.5.4.2). Catalysed by adenine deaminase: Despr_1108.
  Hypoxanthine <=> Deoxyinosine. Deoxyinosine + Orthophosphate <=> Hypoxanthine + 2-Deoxy-D-ribose 1-phosphate (R02748, EC 2.4.2.1). Catalysed by purine-nucleoside phosphorylase: Despr_0891.
  IMP <=> Hypoxanthine. IMP + Diphosphate <=> Hypoxanthine + 5-Phospho-alpha-D-ribose 1-diphosphate (R01132, EC 2.4.2.8). Catalysed by hypoxanthine phosphoribosyltransferase: Despr_0322.
  Dimethylallyl diphosphate <=> tRNA containing 6-isopentenyladenosine. Dimethylallyl diphosphate + tRNA adenine <=> Diphosphate + tRNA containing 6-isopentenyladenosine (R01122, EC 2.5.1.75). Catalysed by tRNA dimethylallyltransferase: Despr_1778.
  3-Methyl-2-oxobutanoic acid <=> L-Valine. L-Valine + Pyruvate <=> 3-Methyl-2-oxobutanoic acid + L-Alanine (R01215, EC 2.6.1.66). Catalysed by valine--pyruvate aminotransferase: Despr_1668; alanine-synthesizing transaminase: Despr_0922.
  D-Fructose 1-phosphate <=> Glycerone phosphate. D-Fructose 1-phosphate <=> Glycerone phosphate + D-Glyceraldehyde (R02568, EC 4.1.2.13). Catalysed by fructose-bisphosphate aldolase, class II: Despr_0730, Despr_2468.
  beta-D-Glucose <=> beta-D-Glucose 6-phosphate. ATP + beta-D-Glucose <=> ADP + beta-D-Glucose 6-phosphate (R01600, EC 2.7.1.2). Catalysed by glucokinase: Despr_0048.
  CTP <=> CMP. CTP + H2O <=> CMP + Diphosphate (R00515, EC 3.6.1.-). Catalysed by nucleoside triphosphate pyrophosphatase: Despr_0944.
  CMP <=> Cytosine. CMP + H2O <=> Cytosine + D-Ribose 5-phosphate (R00510, EC 3.2.2.10). Catalysed by pyrimidine/purine-5'-nucleotide nucleosidase: Despr_2032.
  CMP <=> Cytidine. CMP + H2O <=> Cytidine + Orthophosphate (R00511, EC 3.1.3.5). Catalysed by 5'-nucleotidase: Despr_1185; 5'/3'-nucleotidase: 5'-nucleotidase; 5'-nucleotidase / UDP-sugar diphosphatase: Despr_3158.
  CDP <=> CMP. ATP + CMP <=> ADP + CDP (R00512, EC 2.7.4.25). Catalysed by CMP/dCMP kinase: Despr_3307.
  dUDP <=> dUMP. ATP + dUMP <=> ADP + dUDP (R02098, EC 2.7.4.9). Catalysed by dTMP kinase: Despr_2381.
  dUMP <=> dCMP. dCMP + H2O <=> dUMP + Ammonia (R01663, EC 3.5.4.12). Catalysed by dCMP deaminase: Despr_1468.
  L-Lysine <=> (3S)-3,6-Diaminohexanoate (R00461, EC 5.4.3.2). Catalysed by lysine 2,3-aminomutase: Despr_2357.
  Glutaconyl-1-CoA <=> Crotonoyl-CoA. Glutaconyl-1-CoA <=> Crotonoyl-CoA + CO2 (R03028, EC 1.3.8.6, 7.2.4.5). Catalysed by carboxybiotin decarboxylase: Despr_2881.
  L-Serine <=> 5,10-Methylenetetrahydromethanopterin. L-Serine + 5,6,7,8-Tetrahydromethanopterin <=> 5,10-Methylenetetrahydromethanopterin + Glycine + H2O (R09099, EC 2.1.2.1). Catalysed by glycine hydroxymethyltransferase: Despr_0877.
  N-Acetyl-D-glucosamine <=> N-Acetyl-alpha-D-glucosamine 1-phosphate. N-Acetyl-D-glucosamine + ATP <=> N-Acetyl-alpha-D-glucosamine 1-phosphate + ADP (R08968, EC 2.7.1.162, 2.7.1.-). Catalysed by N-acetylmuramate 1-kinase: Despr_1029.
  Chitobiose <=> N-Acetyl-D-glucosamine. Chitobiose + H2O <=> 2 N-Acetyl-D-glucosamine (R00022, EC 3.2.1.52). Catalysed by beta-N-acetylhexosaminidase: Despr_1567.
  Uroporphyrinogen I <=> Coproporphyrinogen I. Uroporphyrinogen I <=> Coproporphyrinogen I + 4 CO2 (R04972, EC 4.1.1.37). Catalysed by uroporphyrinogen decarboxylase: Despr_0851.
  Protoporphyrin <=> Magnesium protoporphyrin. ATP + Protoporphyrin + Magnesium cation + H2O <=> ADP + Orthophosphate + Magnesium protoporphyrin + 2 H+ (R03877, EC 6.6.1.1). Catalysed by magnesium chelatase subunit D: Despr_3109; magnesium chelatase subunit I: Despr_3108.
  Hydroxyproline <=> L-1-Pyrroline-3-hydroxy-5-carboxylate. Hydroxyproline + NAD+ <=> L-1-Pyrroline-3-hydroxy-5-carboxylate + NADH + H+ (R03291, EC 1.5.1.2). Catalysed by pyrroline-5-carboxylate reductase: Despr_1586.
  Hydroxyproline <=> L-1-Pyrroline-3-hydroxy-5-carboxylate. Hydroxyproline + NADP+ <=> L-1-Pyrroline-3-hydroxy-5-carboxylate + NADPH + H+ (R03293, EC 1.5.1.2). Catalysed by pyrroline-5-carboxylate reductase: Despr_1586.
  UMP <=> UTP. UTP + H2O <=> UMP + Diphosphate (R00662, EC 3.6.1.-). Catalysed by nucleoside triphosphate pyrophosphatase: Despr_0944.
  UMP <=> Uridine. UMP + H2O <=> Uridine + Orthophosphate (R00963, EC 3.1.3.5). Catalysed by 5'-nucleotidase: Despr_1185; 5'/3'-nucleotidase: 5'-nucleotidase; 5'-nucleotidase / UDP-sugar diphosphatase: Despr_3158.
  UMP <=> Uracil. UMP + Diphosphate <=> Uracil + 5-Phospho-alpha-D-ribose 1-diphosphate (R00966, EC 2.4.2.9). Catalysed by uracil phosphoribosyltransferase: Despr_2931; pyrimidine operon attenuation protein / uracil phosphoribosyltransferase: Despr_2825.
  UMP <=> Uracil. UMP + H2O <=> Uracil + D-Ribose 5-phosphate (R12955, EC 3.2.2.10). Catalysed by pyrimidine/purine-5'-nucleotide nucleosidase: Despr_2032.
  Thiamin diphosphate <=> Thiamin triphosphate. Thiamin diphosphate + ADP <=> Thiamin triphosphate + AMP (R11319, EC 2.7.4.3). Catalysed by adenylate kinase: Despr_2572.
  2-Polyprenyl-6-methoxy-1,4-benzoquinone <=> 2-Polyprenyl-3-methyl-6-methoxy-1,4-benzoquinone. 2-Polyprenyl-6-methoxy-1,4-benzoquinone + S-Adenosyl-L-methionine <=> 2-Polyprenyl-3-methyl-6-methoxy-1,4-benzoquinone + S-Adenosyl-L-homocysteine (R08774). Catalysed by demethylmenaquinone methyltransferase / 2-methoxy-6-polyprenyl-1,4-benzoquinol methylase: Despr_1796.
  Links Ubiquinol and Ubiquinone. 2 Ubiquinol + Oxygen + 4 H+ <=> 2 Ubiquinone + 2 H2O + 4 H+ (R11325, EC 7.1.1.7). Catalysed by cytochrome bd ubiquinol oxidase subunit I: Despr_0567; cytochrome bd ubiquinol oxidase subunit II: Despr_0566.
  L-Aspartate 4-semialdehyde <=> L-Homocysteine. Hydrogen sulfide + L-Aspartate 4-semialdehyde + 2 Reduced ferredoxin + 2 H+ <=> L-Homocysteine + H2O + 2 Oxidized ferredoxin (R12505, EC 2.8.1.16). Catalysed by L-aspartate semialdehyde sulfurtransferase: Despr_3243; L-aspartate semialdehyde sulfurtransferase ferredoxin: Despr_3242.
  meso-2,6-Diaminoheptanedioate <=> UDP-N-acetylmuramoyl-L-alanyl-gamma-D-glutamyl-meso-2,6-diaminopimelate. ATP + UDP-N-acetylmuramoyl-L-alanyl-D-glutamate + meso-2,6-Diaminoheptanedioate <=> ADP + Orthophosphate + UDP-N-acetylmuramoyl-L-alanyl-gamma-D-glutamyl-meso-2,6-diaminopimelate (R02788, EC 6.3.2.13). Catalysed by MurE/MurF fusion protein: Despr_0690.
  UDP-N-acetylmuramoyl-L-alanyl-gamma-D-glutamyl-meso-2,6-diaminopimelate <=> UDP-N-acetylmuramoyl-L-alanyl-D-glutamyl-6-carboxy-L-lysyl-D-alanyl-D-alanine. ATP + UDP-N-acetylmuramoyl-L-alanyl-gamma-D-glutamyl-meso-2,6-diaminopimelate + D-Alanyl-D-alanine <=> ADP + Orthophosphate + UDP-N-acetylmuramoyl-L-alanyl-D-glutamyl-6-carboxy-L-lysyl-D-alanyl-D-alanine (R04617, EC 6.3.2.10). Catalysed by MurE/MurF fusion protein: Despr_0690.
  UDP-N-acetylmuramoyl-L-alanyl-D-glutamyl-6-carboxy-L-lysyl-D-alanyl-D-alanine <=> Undecaprenyl-diphospho-N-acetylmuramoyl-L-alanyl-D-glutamyl-meso-2,6-diaminopimeloyl-D-alanyl-D-alanine. UDP-N-acetylmuramoyl-L-alanyl-D-glutamyl-6-carboxy-L-lysyl-D-alanyl-D-alanine + di-trans,poly-cis-Undecaprenyl phosphate <=> UMP + Undecaprenyl-diphospho-N-acetylmuramoyl-L-alanyl-D-glutamyl-meso-2,6-diaminopimeloyl-D-alanyl-D-alanine (R05630, EC 2.7.8.13). Catalysed by phospho-N-acetylmuramoyl-pentapeptide-transferase: Despr_0691.
